Pantothenate and CoA biosynthesis in an organism or community that the file does not name
Subsystem of TBepi4208 (joshamilton/Hamilton_acI_2017), a genome-scale metabolic model of an organism or community that the file does not name. It holds 10 reactions and 9 genes.
The model file names no subsystems; reactions are grouped by the subsystem or pathway that their identifiers have in BiGG, VMH, KEGG or MetaCyc, so a group may be only a fragment of its pathway.

1. ATP:pantothenate 4'-phosphotransferase, EC 2.7.1.33
   PAN ⇌ 4-phosphopantothenate  (cytosol)
   Genes: TBepi4208_CDS_1625 or TBepi4208_CDS_1087

2. phosphopantothenate-cysteine ligase, EC 6.3.2.5
   L-Cysteine + 4-phosphopantothenate → (R)-4'-Phosphopantothenoyl-L-cysteine  (cytosol)
   Genes: TBepi4208_CDS_1054

3. N-[(R)-4'-Phosphopantothenoyl]-L-cysteine carboxy-lyase, EC 4.1.1.36
   (R)-4'-Phosphopantothenoyl-L-cysteine → Phosphopantetheine  (cytosol)
   Genes: TBepi4208_CDS_1054 and TBepi4208_CDS_1054

4. ATP:pantetheine-4'-phosphate adenylyltransferase, EC 2.7.7.3
   ATP + Phosphopantetheine ⇌ Dephospho-CoA  (cytosol)
   Genes: TBepi4208_CDS_1163

5. 4 Phosphopantothenate L cysteine ligase, EC 6.3.2.5, 6.3.2.51
   L-Cysteine + 4-phosphopantothenate → (R)-4'-Phosphopantothenoyl-L-cysteine  (cytosol)
   Genes: TBepi4208_CDS_1054

6. CoA:apo-[acyl-carrier-protein] pantetheinephosphotransferase, EC 2.7.8.-, 2.7.8.7
   apo-ACP ⇌ Adenosine 3-5-bisphosphate + ACP  (cytosol)
   Genes: TBepi4208_CDS_1229

7. 2,3-Dihydroxy-3-methylbutanoate:NADP+ oxidoreductase (isomerizing), EC 1.1.1.86
   ALCTT ⇌ 2,3-Dihydroxy-isovalerate  (cytosol)
   Genes: TBepi4208_CDS_1869

8. 2,3-Dihydroxy-3-methylbutanoate hydro-lyase, EC 4.2.1.9
   2,3-Dihydroxy-isovalerate → 3-Methyl-2-oxobutanoate  (cytosol)
   Genes: TBepi4208_CDS_1210 or TBepi4208_CDS_1866

9. 5,10-Methylenetetrahydrofolate:3-methyl-2-oxobutanoate, EC 2.1.2.11
   3-Methyl-2-oxobutanoate ⇌ 2-Dehydropantoate  (cytosol)
   Genes: TBepi4208_CDS_1097

10. Pantoate NADP 2 oxidoreductase, EC 1.1.1.169
   Pantoate ⇌ 2-Dehydropantoate  (cytosol)
   Genes: TBepi4208_CDS_1869